# One carbon pool by folate - Leclercia sp. J807
KEGG pathway lea00670
Organism: Leclercia sp. J807 (Prokaryotes > Bacteria > Enterobacteria > Leclercia)
Derived from the reference map by orthology, which does not show that the pathway is active here.
Class: Metabolism > Metabolism of cofactors and vitamins

C1-unit interconversion, prokaryotes (module M00140, partly present):
1) Tetrahydrofolate <=> 5,10-Methylenetetrahydrofolate. 5,10-Methylenetetrahydrofolate + Glycine + H2O <=> Tetrahydrofolate + L-Serine (R00945, EC 2.1.2.1). Catalysed by glycine hydroxymethyltransferase: GNG26_16640.
2) 5,10-Methylenetetrahydrofolate <=> 5,10-Methenyltetrahydrofolate. 5,10-Methylenetetrahydrofolate + NADP+ <=> 5,10-Methenyltetrahydrofolate + NADPH (R01220, EC 1.5.1.5). Catalysed by methylenetetrahydrofolate dehydrogenase (NADP+) / methenyltetrahydrofolate cyclohydrolase: folD (GNG26_05135).
3) 5,10-Methenyltetrahydrofolate <=> 10-Formyltetrahydrofolate. 5,10-Methenyltetrahydrofolate + H2O <=> 10-Formyltetrahydrofolate + H+ (R01655, EC 3.5.4.9). Catalysed by methylenetetrahydrofolate dehydrogenase (NADP+) / methenyltetrahydrofolate cyclohydrolase: folD.
4) 10-Formyltetrahydrofolate <=> Tetrahydrofolate. Reaction R00943. No gene is listed for this step.

Further reactions:
* Betaine aldehyde => Betaine. Betaine aldehyde + NAD+ + H2O <=> Betaine + NADH + 2 H+ (R02565, EC 1.2.1.8). Catalysed by betaine-aldehyde dehydrogenase: GNG26_05490.
* Betaine aldehyde => Betaine. Betaine aldehyde + NADP+ + H2O <=> Betaine + NADPH + 2 H+ (R02566, EC 1.2.1.8). Catalysed by betaine-aldehyde dehydrogenase: GNG26_05490.
* L-Methionine => S-Adenosyl-L-methionine. Orthophosphate + Diphosphate + S-Adenosyl-L-methionine <=> ATP + L-Methionine + H2O (R00177, EC 2.5.1.6). Catalysed by S-adenosylmethionine synthetase: metK (GNG26_18410).
* 5-Methyltetrahydrofolate <=> Tetrahydrofolate. 5-Methyltetrahydrofolate + L-Homocysteine <=> Tetrahydrofolate + L-Methionine (R00946, EC 2.1.1.13). Catalysed by 5-methyltetrahydrofolate--homocysteine methyltransferase: metH (GNG26_01095).
* Tetrahydrofolate <=> 5,10-Methylenetetrahydrofolate. [Protein]-S8-aminomethyldihydrolipoyllysine + Tetrahydrofolate <=> Dihydrolipoylprotein + 5,10-Methylenetetrahydrofolate + Ammonia (R04125, EC 2.1.2.10). Catalysed by glycine cleavage system T protein (aminomethyltransferase): gcvT (GNG26_18205).
* 5,10-Methylenetetrahydrofolate <=> Dihydrofolate. dUMP + 5,10-Methylenetetrahydrofolate <=> Dihydrofolate + dTMP (R02101, EC 2.1.1.45). Catalysed by thymidylate synthase: thyA (GNG26_17930).
* Dihydrofolate <=> Tetrahydrofolate. Tetrahydrofolate + NAD+ <=> Dihydrofolate + NADH + H+ (R00936, EC 1.5.1.3). Catalysed by dihydrofolate reductase: folA (GNG26_03245); dihydromonapterin reductase / dihydrofolate reductase: folM (GNG26_10280).
* Dihydrofolate <=> Tetrahydrofolate. Tetrahydrofolate + NADP+ <=> Dihydrofolate + NADPH + H+ (R00939, EC 1.5.1.3). Catalysed by dihydrofolate reductase: folA; dihydromonapterin reductase / dihydrofolate reductase: folM.
* 5,10-Methylenetetrahydrofolate => 5-Methyltetrahydrofolate. 5-Methyltetrahydrofolate + NAD+ <=> 5,10-Methylenetetrahydrofolate + NADH + H+ (R07168, EC 1.5.1.54). Catalysed by methylenetetrahydrofolate reductase (NADH): metF (GNG26_21590).
* 5,10-Methenyltetrahydrofolate => Folinic acid. Folinic acid <=> 5,10-Methenyltetrahydrofolate + H2O (R02300, EC 2.1.2.10). Catalysed by glycine cleavage system T protein (aminomethyltransferase): gcvT.
* Folinic acid => 5,10-Methenyltetrahydrofolate. ATP + Folinic acid + H+ <=> ADP + Orthophosphate + 5,10-Methenyltetrahydrofolate (R02301, EC 6.3.3.2). Catalysed by 5-formyltetrahydrofolate cyclo-ligase: GNG26_18240.
* 5,10-Methenyltetrahydrofolate => Tetrahydrofolate. 5'-Phosphoribosylglycinamide + 5,10-Methenyltetrahydrofolate + H2O <=> 5'-Phosphoribosyl-N-formylglycinamide + Tetrahydrofolate (R04326, EC 2.1.2.2). Catalysed by phosphoribosylglycinamide formyltransferase 1: purN (GNG26_16360).
* 10-Formyltetrahydrofolate => Tetrahydrofolate. 10-Formyltetrahydrofolate + H2O <=> Formate + Tetrahydrofolate (R00944, EC 3.5.1.10). Catalysed by formyltetrahydrofolate deformylase: purU (GNG26_13000).
* 10-Formyltetrahydrofolate <=> Tetrahydrofolate. 10-Formyltetrahydrofolate + 5'-Phosphoribosylglycinamide <=> Tetrahydrofolate + 5'-Phosphoribosyl-N-formylglycinamide (R04325, EC 2.1.2.2). Catalysed by phosphoribosylglycinamide formyltransferase 1: purN.
* 10-Formyltetrahydrofolate <=> Tetrahydrofolate. 10-Formyltetrahydrofolate + 1-(5'-Phosphoribosyl)-5-amino-4-imidazolecarboxamide <=> Tetrahydrofolate + 1-(5'-Phosphoribosyl)-5-formamido-4-imidazolecarboxamide (R04560, EC 2.1.2.3). Catalysed by phosphoribosylaminoimidazolecarboxamide formyltransferase / IMP cyclohydrolase: purH (GNG26_01050).
* L-Homocysteine => L-Methionine. S-Methyl-L-methionine + L-Homocysteine <=> 2 L-Methionine (R11063, EC 2.1.1.10). Catalysed by homocysteine S-methyltransferase: mmuM (GNG26_04320).
* Folate => Tetrahydrofolate. Tetrahydrofolate + 2 NAD+ <=> Folate + 2 NADH + 2 H+ (R00937, EC 1.5.1.3). Catalysed by dihydrofolate reductase: folA.
* Folate => Tetrahydrofolate. Tetrahydrofolate + 2 NADP+ <=> Folate + 2 NADPH + 2 H+ (R00940, EC 1.5.1.3). Catalysed by dihydrofolate reductase: folA.
* Folate <=> Dihydrofolate. Dihydrofolate + NAD+ <=> Folate + NADH + H+ (R02235, EC 1.5.1.3). Catalysed by dihydrofolate reductase: folA.
* Folate <=> Dihydrofolate. Dihydrofolate + NADP+ <=> Folate + NADPH + H+ (R02236, EC 1.5.1.3). Catalysed by dihydrofolate reductase: folA.

Other genes on the map:
* gcvP (GNG26_18195): aminomethyl-transferring glycine dehydrogenase [K00281; EC 1.4.4.2]
* lpdA (GNG26_03575): dihydrolipoyl dehydrogenase [K00382; EC 1.8.1.4]
* gcvH (GNG26_18200): glycine cleavage system protein GcvH [K02437]

Modules complete in this genome:
* Tetrahydrofolate biosynthesis, GTP => THF (M00126)
* Glycine cleavage system (M00621)
